I48 (AGStecher/OMM12-Resource): L-arginine biosynthesis II (acetyl cycle)
Organism: Bacteroides caecimuris
8 reactions and 8 genes.

1. hydrogen-carbonate:L-glutamine amido-ligase (ADP-forming, carbamate-phosphorylating) (rxn00414_c0), EC 6.3.5.5, 2.7.2.9
   H2O + 2 ATP + L-Glutamine + H2CO3 => 2 H+ + 2 ADP + Phosphate + L-Glutamate + Carbamoylphosphate  (cytosol)
   Genes: QQR17240_1 and (QQR17241_1 or QQR18784_1)
   KEGG R00575; MetaNetX MNXR96485

2. Acetyl-CoA:L-glutamate N-acetyltransferase (rxn00192_c0), EC 2.3.1.1
   L-Glutamate + Acetyl-CoA => H+ + CoA + N-Acetyl-L-glutamate  (cytosol)
   Genes: QQR18873_1
   KEGG R00259; MetaNetX MNXR95259

3. ATP:N-acetyl-L-glutamate 5-phosphotransferase (rxn01917_c0), EC 2.7.2.8
   ATP + N-Acetyl-L-glutamate <=> ADP + n-acetylglutamyl-phosphate  (cytosol)
   Genes: QQR19136_1
   KEGG R02649; MetaNetX MNXR95256

4. N-acetyl-L-glutamate-5-semialdehyde:NADP+ 5-oxidoreductase (phosphrylating) (rxn02465_c0), EC 1.2.1.38
   Phosphate + NADP + 2-Acetamido-5-oxopentanoate <=> H+ + NADPH + n-acetylglutamyl-phosphate  (cytosol)
   Genes: QQR18867_1
   KEGG R03443; MetaNetX MNXR95530

5. N2-Acetyl-L-ornithine:2-oxoglutarate aminotransferase (rxn01637_c0), EC 2.6.1.11, 2.6.1.69
   2-Oxoglutarate + N-Acetylornithine <=> L-Glutamate + 2-Acetamido-5-oxopentanoate  (cytosol)
   Genes: QQR18868_1
   KEGG R02283; MetaNetX MNXR95388

6. L-Citrulline:L-aspartate ligase (AMP-forming) (rxn01434_c0), EC 6.3.4.5
   ATP + L-Aspartate + Citrulline => 2 H+ + AMP + PPi + L-Argininosuccinate  (cytosol)
   Genes: QQR18866_1
   MetaNetX MNXR95949

7. 2-(Nomega-L-arginino)succinate arginine-lyase (fumarate-forming) (rxn00802_c0), EC 4.3.2.1
   L-Argininosuccinate <=> L-Arginine + Fumarate  (cytosol)
   Genes: QQR18873_1
   MetaNetX MNXR95948

8. rxn07456 (rxn07456_c0), EC 6.3.5.5, 2.7.2.9
   2 ATP + H2CO3 + NH3 => 2 H+ + 2 ADP + Phosphate + Carbamoylphosphate  (cytosol)
   Genes: QQR17240_1 and (QQR17241_1 or QQR18784_1)
   KEGG R07641; MetaNetX MNXR96486

Genes: QQR18873_1, QQR17240_1, QQR17241_1, QQR18784_1, QQR18866_1, QQR18868_1, QQR19136_1, QQR18867_1